Terpenoid backbone biosynthesis in Dehalococcoides mccartyi CG5
Subsystem of KBase model GCF_000830885.1, a genome-scale metabolic model of Dehalococcoides mccartyi CG5. It holds 12 reactions and 7 genes.
The model file names no subsystems; reactions are grouped by the subsystem or pathway that their identifiers have in BiGG, VMH, KEGG or MetaCyc, so a group may be only a fragment of its pathway.

1. dimethyallyl diphosphate:NADP+ oxidoreductase, EC 1.17.1.2
   NADPH + H+ + 1-Hydroxy-2-methyl-2-butenyl 4-diphosphate → H2O + NADP + DMAPP  (cytosol)
   Genes: X794_RS05540

2. Dimethylallyl-diphosphate:isopentenyl-diphosphate, EC 2.5.1.1
   Isopentenyldiphosphate + DMAPP → PPi + H+ + Geranyldiphosphate  (cytosol)

3. Geranyl-diphosphate:isopentenyl-diphosphate geranyltrans-transferase, EC 2.5.1.10
   Isopentenyldiphosphate + Geranyldiphosphate → PPi + H+ + Farnesyldiphosphate  (cytosol)

4. trans,trans-Farnesyl-diphosphate:isopentenyl-diphosphate farnesyltranstransferase, EC 2.5.1.29
   Isopentenyldiphosphate + Farnesyldiphosphate → PPi + H+ + Geranylgeranyl diphosphate  (cytosol)
   Genes: X794_RS01325

5. Undecaprenyl diphosphate synthase, EC 2.5.1.31
   8 Isopentenyldiphosphate + Farnesyldiphosphate ⇌ 8 PPi + 8 H+ + Bactoprenyl diphosphate  (cytosol)
   Genes: X794_RS01250

6. 1-Deoxy-D-xylulose-5-phosphate isomeroreductase, EC 1.1.1.267
   NADP + 2-C-methyl-D-erythritol4-phosphate ⇌ NADPH + H+ + 1-deoxy-D-xylulose5-phosphate  (cytosol)
   Genes: X794_RS01240

7. 1-hydroxy-2-methyl-2-(E)-butenyl 4-diphosphate reductase (dmpp), EC 1.17.1.2
   NADH + H+ + 1-Hydroxy-2-methyl-2-butenyl 4-diphosphate → H2O + NAD + DMAPP  (cytosol)
   Genes: X794_RS05540

8. isopentenyl-diphosphate:NAD+ oxidoreductase, EC 1.17.1.2
   NADH + H+ + 1-Hydroxy-2-methyl-2-butenyl 4-diphosphate → H2O + NAD + Isopentenyldiphosphate  (cytosol)
   Genes: X794_RS05540

9. CTP: 2-C-Methyl-D-erythritol 4-phosphate cytidylyltransferase, EC 2.7.7.60
   CTP + 2-C-methyl-D-erythritol4-phosphate ⇌ PPi + 4--cytidine5-diphospho-2-C-methyl-D-erythritol  (cytosol)
   Genes: X794_RS00280

10. ATP:4-(Cytidine 5'-diphospho)-2-C-methyl-D-erythritol 2-phosphotransferase, EC 2.7.1.148
   ATP + 4--cytidine5-diphospho-2-C-methyl-D-erythritol ⇌ ADP + H+ + 2-phospho-4--cytidine5-diphospho-2-C-methyl-D-erythritol  (cytosol)
   Genes: X794_RS01400

11. 2-Phospho-4-(cytidine 5'-diphospho)-2-C-methyl-D-erythritol CMP-lyase (cyclizing), EC 4.6.1.12
   2-phospho-4--cytidine5-diphospho-2-C-methyl-D-erythritol ⇌ CMP + 2-C-methyl-D-erythritol2-4-cyclodiphosphate  (cytosol)
   Genes: X794_RS00285

12. isopentenyl-diphosphate:NAD(P)+ oxidoreductase, EC 1.17.1.2
   NADPH + H+ + 1-Hydroxy-2-methyl-2-butenyl 4-diphosphate → H2O + NADP + Isopentenyldiphosphate  (cytosol)
   Genes: X794_RS05540

Genes: X794_RS05540, X794_RS01325, X794_RS01240, X794_RS00285, X794_RS01400, X794_RS00280, X794_RS01250